Galactose metabolism in Clostridioides difficile
Subsystem of 1496.897 (emmamglass/PATHGENN), a genome-scale metabolic model of Clostridioides difficile. It holds 13 reactions and 40 genes.
The model file names no subsystems; reactions are grouped by the subsystem or pathway that their identifiers have in BiGG, VMH, KEGG or MetaCyc, so a group may be only a fragment of its pathway.
The model names genes by KEGG entries, such as str:Sterm_3457. These are probably homologs, not this organism's own genes.

- beta-Lactose + Protein N-pros-phosphohistidine ⇌ Lactose-6-phosphate + Protein histidine in the cytosol. Protein-N(pai)-phosphohistidine:sugar N(pai)-phosphotransferase (EC 2.7.1.69), encoded by str:Sterm_3457 or sri:SELR_04240 or eat:EAT1b_1051 or lfm:LF20184_07460 or lalw:BTM29_10595 or cbv:U729_2187 or cia:BEN51_10670 or roc:HF520_11835 or str:Sterm_3458 or sscu:CEP64_06360 or sll:SLITO_v1c06890 or cac:CA_C2965 or ssch:LH95_06740 or erm:EYR00_14535 or csb:CLSA_c41100.
- Dulcose + Protein N-pros-phosphohistidine ⇌ Galactitol 1-phosphate + Protein histidine in the cytosol. Protein-N(pai)-phosphohistidine:sugar N(pai)-phosphotransferase (EC 2.7.1.69), encoded by pdc:CDIF630_00104 or cdf:CD630_23270 or toc:Toce_1446 or cdc:CD196_2136 or cdf:CD630_00430 or cdf:CD630_00410 or cdf:CD630_22820 or cdf:CD630_10830 or cdf:CD630_22800 or cdc:CD196_2168 or cdf:CD630_23260.
- N-Acetyl-beta-D-galactosamine + Protein N-pros-phosphohistidine ⇌ N-Acetyl-D-galactosamine 6-phosphate + Protein histidine in the cytosol. Protein-N(pai)-phosphohistidine:N-Acetyl-D-galactosamine N(pai)-phosphotransferase (EC 2.7.1.69), encoded by stea:C0679_02715 or arf:AR1Y2_0555.
- D-Tagatose 6-phosphate + ATP ⇌ ADP + H+ + D-Tagatose 1,6-biphosphate in the cytosol. ATP:D-tagatose-6-phosphate 1-phosphotransferase (EC 2.7.1.11, 2.7.1.144, 2.7.1.56), encoded by cdf:CD630_34510 or pdc:CDIF630_03359 or cdf:CD630_33950 or cdf:CD630_31100.
- D-Tagatose 1,6-biphosphate ⇌ Glycerone-phosphate + Glyceraldehyde3-phosphate in the cytosol. D-Tagatose 1,6-Bisphosphate D-Glyceraldehyde-3-Phosphate-Lyase (Glycerone-Phosphate-Forming) (EC 4.1.2.40), encoded by cdc:CD196_3224 or lgo:JCM16774_0618 or cdf:CD630_30740.
- CTP + D-Tagatose 6-phosphate ⇌ CDP + H+ + D-Tagatose 1,6-biphosphate in the cytosol. CTP:D-Tagatose 6-phosphate 1-phosphotransferase (EC 2.7.1.11), encoded by pdc:CDIF630_03359 or cdf:CD630_33950.
- ITP + D-Tagatose 6-phosphate ⇌ H+ + IDP + D-Tagatose 1,6-biphosphate in the cytosol. ITP:D-Tagatose 6-phosphate 1-phosphotransferase (EC 2.7.1.11), encoded by pdc:CDIF630_03359 or cdf:CD630_33950.
- UTP + D-Tagatose 6-phosphate ⇌ UDP + H+ + D-Tagatose 1,6-biphosphate in the cytosol. UTP:D-Tagatose 6-phosphate 1-phosphotransferase (EC 2.7.1.11), encoded by pdc:CDIF630_03359 or cdf:CD630_33950.
- H2O + Sucrose ⇌ D-Fructose + ALPHA-D-GLUCOSE in the cytosol. Sucrose Alpha-Glucohydrolase (EC 3.2.1.10, 3.2.1.20, 3.2.1.26), encoded by cdf:CD630_04680 or cdc:CD196_1725 or bif:N288_07385.
- Stachyose + H2O ⇌ Manninotriose + D-Fructose in the cytosol. Stachyose Fructohydrolase (EC 3.2.1.26), encoded by cdc:CD196_1725.
- Melitose + H2O ⇌ Melibiose + D-Fructose in the cytosol. Raffinose Fructohydrolase (EC 3.2.1.26), encoded by cdc:CD196_1725.
- D-Galactose 1-phosphate + UDP-glucose ⇌ UDP-galactose + Glucose-1-phosphate in the cytosol. UDPglucose:alpha-D-galactose-1-phosphate uridylyltransferase (EC 2.7.7.12), encoded by cdc:CD196_1203.
- UDP-glucose ⇌ UDP-galactose in the cytosol. 4-epimerase (EC 5.1.3.2), encoded by cdc:CD196_2555.